One subsystem of Model Exported from COBRA Toolbox (computer-aided-biotech/iMN22HE), a genome-scale metabolic model of an organism or community that the file does not name: 9 reactions and 8 genes.

reaction | equation | compartment | EC | gene rule | PMID
3-methyl-2-oxobutanoate hydroxymethyltransferase | H2O + 3-Methyl-2-oxobutanoate + 5,10-Methylenetetrahydrofolate ⇌ 5,6,7,8-Tetrahydrofolate + 2-Dehydropantoate | cytosol | 2.1.2.11 | ANME2D_RS11435 | -
2-dehydropantoate 2-reductase | H+ + Nicotinamide adenine dinucleotide phosphate - reduced + 2-Dehydropantoate ⇌ Nicotinamide adenine dinucleotide phosphate + (R)-Pantoate | cytosol | 1.1.1.169 | ANME2D_RS08620 | -
pantothenate synthase (adp-forming) | ATP + (R)-Pantoate ⇌ H+ + ADP + 4-phosphopantoate | cytosol | - | ANME2D_RS13190 | -
phosphopantothenate synthetase | ATP + beta-Alanine + 4-phosphopantoate ⇌ H+ + AMP + Diphosphate + D-4'-Phosphopantothenate | cytosol | - | ANME2D_RS13195 | -
phosphopantothenate-cysteine ligase | D-4'-Phosphopantothenate + CTP + L-Cysteine → H+ + Diphosphate + N-((R)-4-Phosphopantothenoyl)-L-cysteine + CMP | cytosol | 6.3.2.5 | ANME2D_RS01935 | -
phosphopantothenoylcysteine decarboxylase | H+ + N-((R)-4-Phosphopantothenoyl)-L-cysteine ⇌ CO2 + Pantetheine 4'-phosphate | cytosol | 4.1.1.36 | ANME2D_RS01935 | -
pantetheine-phosphate adenylyltransferase | H+ + ATP + Pantetheine 4'-phosphate ⇌ Diphosphate + Dephospho-CoA | cytosol | 2.7.7.3 | ANME2D_RS08535 | -
dephospho-CoA kinase | ATP + Dephospho-CoA ⇌ H+ + ADP + Coenzyme A | cytosol | 2.7.1.24 | ANME2D_RS05295 | -
acetate-CoA ligase (ADP-forming) | ATP + Coenzyme A + Propionate (n-C3:0) ⇌ Phosphate + ADP + Propanoyl-CoA | cytosol | 6.2.1.13 | ANME2D_RS14820 | -

Genes: ANME2D_RS11435, ANME2D_RS08620, ANME2D_RS13190, ANME2D_RS13195, ANME2D_RS01935, ANME2D_RS08535, ANME2D_RS05295, ANME2D_RS14820

Subsystem: Coenzyme A Biosynthesis